Pathway: Tyrosine metabolism - Selenomonas sp. oral taxon 136
KEGG pathway selo00350
Organism: Selenomonas sp. oral taxon 136 (Prokaryotes > Bacteria > other Bacillota > Selenomonas)
The steps and any description are KEGG's general ones. This genome's genes are matched to them by orthology.
Class: Metabolism > Amino acid metabolism

Reactions:
* L-Tyrosine <=> 3-(4-Hydroxyphenyl)pyruvate. L-Tyrosine + 2-Oxoglutarate <=> 3-(4-Hydroxyphenyl)pyruvate + L-Glutamate (R00734, EC 2.6.1.1, 2.6.1.9). Catalysed by histidinol-phosphate aminotransferase: AXE86_11240; aspartate aminotransferase: AXE86_01630.
